AGORA2 Streptococcus oralis SK304: Glutamate metabolism
Organism: Streptococcus oralis SK304
8 reactions and 14 genes.

reaction | equation | compartment | EC | gene rule | PMID
GLUHL: D-Glutamate hydro-lyase (cyclizing) | D-Glutamate <=> 5-Oxo-D-proline + Water | cytosol | - | WP_000686395.1 or HMPREF1125_RS07795 | -
GLUR: glutamate racemase | D-Glutamate <=> L-glutamate | cytosol | 5.1.1.3 | 1161421.3.776.peg | -
ALATA_L: L-Alanine Transaminase | 2-Oxoglutarate + L-alanine <=> L-glutamate + Pyruvate | cytosol | 2.6.1.2 | 1161421.3.1923.peg | -
G1PT: ATP:L-glutamate 1-phosphotransferase | ATP + L-glutamate + proton <=> ADP + L-Glutamyl 1-phosphate | cytosol | - | HMPREF1125_RS06320 or WP_000836734.1 or WP_001096770.1 | -
GLNS: Glutamine Synthetase | ATP + L-glutamate + Ammonium => ADP + L-glutamine + proton + hydrogenphosphate | cytosol | 6.3.1.2 | 1161421.3.754_18.peg | -
GLUOX: L-Glutamate:NADP+ oxidoreductase (transaminating) | 2 L-glutamate + Nicotinamide adenine dinucleotide phosphate <=> 2-Oxoglutarate + L-glutamine + proton + Nicotinamide adenine dinucleotide phosphate - reduced | cytosol | 1.4.1.13 | HMPREF1125_RS10935 and unknown gene | -
GLUDy: glutamate dehydrogenase (NADP) | L-glutamate + Water + Nicotinamide adenine dinucleotide phosphate <=> 2-Oxoglutarate + proton + Nicotinamide adenine dinucleotide phosphate - reduced + Ammonium | cytosol | 1.4.1.4 | 1161421.3.1125_8.peg or 1161421.3.1131_8.peg or 1161421.3.1133_8.peg | -
GLUDC: Glutamate Decarboxylase | L-glutamate + proton => 4-Aminobutanoate + Carbon dioxide | cytosol | 4.1.1.15 | WP_000732144.1 or HMPREF1125_RS09185 | -

Genes: 1161421.3.1923.peg, HMPREF1125_RS06320, WP_000836734.1, WP_001096770.1, 1161421.3.754_18.peg, WP_000732144.1, HMPREF1125_RS09185, 1161421.3.1125_8.peg, 1161421.3.1131_8.peg, 1161421.3.1133_8.peg, WP_000686395.1, HMPREF1125_RS07795, HMPREF1125_RS10935, 1161421.3.776.peg